One subsystem of 521006.8 (emmamglass/Bacterial_Pathogens_GENRE_Database), a genome-scale metabolic model of Neisseria gonorrhoeae NCCP11945: 20 reactions and 5 genes.
The model file names no subsystems; reactions are grouped by the subsystem or pathway that their identifiers have in BiGG, VMH, KEGG or MetaCyc, so a group may be only a fragment of its pathway.
The model names genes by KEGG entries, such as calo:Cal7507_4477. These are probably homologs, not this organism's own genes.

1. glutathione-S-transferase, EC 2.5.1.18
   GSH + 2,3-Epoxyaflatoxin B1 <=> Aflatoxin B1exo-8,9-epoxide-GSH  (cytosol)
   Genes: calo:Cal7507_4477 or rsn:RSPO_c00782

2. 1,1-Dichloroethylene-Epoxide:Glutathione S-(Chloroepoxyethyl)Transferase [2-(S-Glutathionyl)Acetyl-Chloride-Forming], EC 2.5.1.18
   2,2-Dichlorooxirane + GSH <=> 2-(S-Glutathionyl)acetyl chloride + Cl- + H+  (cytosol)
   Genes: calo:Cal7507_4477 or rsn:RSPO_c00782

3. Trichloroethene:Glutathione S-(1,2-Dichlorovinyl)Transferase, EC 2.5.1.18
   TCE + GSH <=> DCVG + H+ + Cl-  (cytosol)
   Genes: calo:Cal7507_4477 or rsn:RSPO_c00782

4. 2-(S-Glutathionyl)Acetyl-Chloride:Glutathione 2-(S-Glutathionyl)Acetyltransferase, EC 2.5.1.18
   GSH + 2-(S-Glutathionyl)acetyl chloride <=> 2-(S-Glutathionyl)acetyl glutathione + H+ + Cl-  (cytosol)
   Genes: calo:Cal7507_4477 or rsn:RSPO_c00782

5. Chloroacetyl-Chloride:Glutathione S-Chloroacetyltransferase, EC 2.5.1.18
   Chloroacetyl chloride + GSH <=> S-(2-Chloroacetyl)glutathione + H+ + Cl-  (cytosol)
   Genes: calo:Cal7507_4477 or rsn:RSPO_c00782

6. 1-Nitro-5-Hydroxy-6-Glutathionyl-5,6-Dihydronaphthalene Glutathione-Lyase (Epoxide-Forming), EC 2.5.1.18
   1-Nitronaphthalene-5,6-oxide + GSH <=> 1-Nitro-5-hydroxy-6-glutathionyl-5,6-dihydronaphthalene  (cytosol)
   Genes: calo:Cal7507_4477 or rsn:RSPO_c00782

7. 1-Nitro-7-Hydroxy-8-Glutathionyl-7,8-Dihydronaphthalene Glutathione-Lyase (Epoxide-Forming), EC 2.5.1.18
   1-Nitronaphthalene-7,8-oxide + GSH <=> 1-Nitro-7-hydroxy-8-glutathionyl-7,8-dihydronaphthalene  (cytosol)
   Genes: calo:Cal7507_4477 or rsn:RSPO_c00782

8. 2,3-Dihydro-2-S-Glutathionyl-3-Hydroxy Bromobenzene Glutathione-Lyase (Epoxide-Forming), EC 2.5.1.18
   Bromobenzene-2,3-oxide + GSH <=> 2,3-Dihydro-2-S-glutathionyl-3-hydroxy bromobenzene  (cytosol)
   Genes: calo:Cal7507_4477 or rsn:RSPO_c00782

9. 7,8-dihydro-7-hydroxy-8-S-glutathionyl-benzo[a]pyrene hydrolase, EC 2.5.1.18
   Benzo[a]pyrene-cis-7,8-dihydrodiol + GSH <=> 7,8-Dihydro-7-hydroxy-8-S-glutathionyl-benzo[a]pyrene + H2O  (cytosol)
   Genes: calo:Cal7507_4477 or rsn:RSPO_c00782

10. (1S)-Hydroxy-(2S)-Glutathionyl-1,2-Dihydronaphthalene Glutathione-Lyase (Epoxide-Forming), EC 2.5.1.18
   (1S,2R)-Naphthalene epoxide + GSH <=> (1S)-Hydroxy-(2S)-glutathionyl-1,2-dihydronaphthalene  (cytosol)
   Genes: calo:Cal7507_4477 or rsn:RSPO_c00782

11. S-(2,2-Dichloro-1-Hydroxy)Ethyl-Glutathione 2,2-Dichloroacetaldehyde-Lyase (Glutathione-Forming), EC 2.5.1.18
   2,2-Dichloroacetaldehyde + GSH <=> S-(2,2-Dichloro-1-hydroxy)ethyl glutathione  (cytosol)
   Genes: calo:Cal7507_4477 or rsn:RSPO_c00782

12. 4,5-Dihydro-4-Hydroxy-5-S-Glutathionyl-Benzo[A]Pyrene Glutathione-Lyase (Epoxide-Forming), EC 2.5.1.18
   Benzo[a]pyrene-4,5-oxide + GSH <=> 4,5-Dihydro-4-hydroxy-5-S-glutathionyl-benzo[a]pyrene  (cytosol)
   Genes: calo:Cal7507_4477 or rsn:RSPO_c00782

13. 2-Bromoacetaldehyde:Glutathione S-(Formylmethyl)Transferase, EC 2.5.1.18
   2-Bromoacetaldehyde + GSH <=> HBr + S-(Formylmethyl)glutathione + H+  (cytosol)
   Genes: calo:Cal7507_4477 or rsn:RSPO_c00782

14. 1,2-Dibromoethane:Glutathione Ethylenetransferase, EC 2.5.1.18
   1,2-Dibromoethane + GSH <=> Glutathione episulfonium ion + H+ + 2 HBr  (cytosol)
   Genes: calo:Cal7507_4477 or rsn:RSPO_c00782

15. (1R)-Glutathionyl-(2R)-Hydroxy-1,2-Dihydronaphthalene Glutathione-Lyase (Epoxide-Forming), EC 2.5.1.18
   GSH + (1S,2R)-Naphthalene epoxide <=> (1R)-Glutathionyl-(2R)-hydroxy-1,2-dihydronaphthalene  (cytosol)
   Genes: calo:Cal7507_4477 or rsn:RSPO_c00782

16. 3,4-Dihydro-3-Hydroxy-4-S-Glutathionyl Bromobenzene Glutathione-Lyase (Epoxide-Forming), EC 2.5.1.18
   Bromobenzene-3,4-oxide + GSH <=> 3,4-Dihydro-3-hydroxy-4-S-glutathionyl bromobenzene  (cytosol)
   Genes: calo:Cal7507_4477 or rsn:RSPO_c00782

17. 1-Nitro-5-Glutathionyl-6-Hydroxy-5,6-Dihydronaphthalene Glutathione-Lyase (Epoxide-Forming), EC 2.5.1.18
   GSH + 1-Nitronaphthalene-5,6-oxide <=> 1-Nitro-5-glutathionyl-6-hydroxy-5,6-dihydronaphthalene  (cytosol)
   Genes: calo:Cal7507_4477 or rsn:RSPO_c00782

18. (1R)-Hydroxy-(2R)-Glutathionyl-1,2-Dihydronaphthalene Glutathione-Lyase (Epoxide-Forming), EC 2.5.1.18
   (1R,2S)-Naphthalene epoxide + GSH <=> (1R)-Hydroxy-(2R)-glutathionyl-1,2-dihydronaphthalene  (cytosol)
   Genes: calo:Cal7507_4477 or rsn:RSPO_c00782

19. 1-Nitro-7-Glutathionyl-8-Hydroxy-7,8-Dihydronaphthalene Glutathione-Lyase (Epoxide-Forming), EC 2.5.1.18
   GSH + 1-Nitronaphthalene-7,8-oxide <=> 1-Nitro-7-glutathionyl-8-hydroxy-7,8-dihydronaphthalene  (cytosol)
   Genes: calo:Cal7507_4477 or rsn:RSPO_c00782

20. Trichloroethanol:NAD+ oxidoreductase, EC 1.1.1.1
   Chloral hydrate + NADH + H+ <=> Trichloroethanol + H2O + NAD  (cytosol)
   Genes: std:SPPN_10495 or nmz:NMBNZ0533_1293 or ngk:NGK_1317

Genes: calo:Cal7507_4477, rsn:RSPO_c00782, std:SPPN_10495, nmz:NMBNZ0533_1293, ngk:NGK_1317

Subsystem: Metabolism of xenobiotics by cytochrome P450